Drug metabolism in Homo sapiens (part 2 of 4)
Subsystem of blankName (saracardoso/Metabolic_Models), a genome-scale metabolic model of Homo sapiens. It holds 572 reactions and 55 genes.

146. 6CSMVitr (MAR12914)
   6'-beta-carboxy-simvastatin-lactone form [cytosol] => 6'-beta-carboxy-simvastatin-lactone form [endoplasmic reticulum] Closed in the default model.

147. 6HMSMVitr (MAR12917)
   6'-beta-hydroxy-methyl-simvastatin-lactone form [cytosol] => 6'-beta-hydroxy-methyl-simvastatin-lactone form [endoplasmic reticulum] Closed in the default model.

148. 6OHFVSitr (MAR12921)
   6-hydroxy-fluvastatin [cytosol] => 6-hydroxy-fluvastatin [endoplasmic reticulum] Closed in the default model.

149. 6OHFVSGLUitr (MAR12922)
   6-hydroxy-fluvastatin-glucuronide [cytosol] => 6-hydroxy-fluvastatin-glucuronide [endoplasmic reticulum] Closed in the default model.

150. AM1ACCSitr (MAR12929)
   AM1Ac (cyclosporine) [cytosol] => AM1Ac (cyclosporine) [endoplasmic reticulum] Closed in the default model.

151. AM1CGLCitr (MAR12933)
   AM1c-glucuronide (cyclosporine) [cytosol] => AM1c-glucuronide (cyclosporine) [endoplasmic reticulum] Closed in the default model.

152. CARIBUPGLU_Sitr (MAR12937)
   S-carboxy ibuprofen glucuronide [cytosol] => S-carboxy ibuprofen glucuronide [endoplasmic reticulum] Closed in the default model.

153. CRVSM31itr (MAR12942)
   cerivastatin-M31 [cytosol] => cerivastatin-M31 [endoplasmic reticulum] Closed in the default model.

154. DEOXFVSitx (MAR12944)
   deoxy-fluvastatin-dinor [cytosol] => deoxy-fluvastatin-dinor [peroxisome] Closed in the default model.

155. DESFVSitr (MAR12945)
   N-desisopropyl-fluvastatin [cytosol] => N-desisopropyl-fluvastatin [endoplasmic reticulum] Closed in the default model.

156. EPOXTACitr (MAR12947)
   31-O-Desmethyl,19-Hydroxy,37, 39-Epoxy-tacrolimus [cytosol] => 31-O-Desmethyl,19-Hydroxy,37, 39-Epoxy-tacrolimus [endoplasmic reticulum] Closed in the default model.

157. FVSTETitr (MAR12950)
   des-isopropyl-dihydro-fluvastatin-tetranor [cytosol] => des-isopropyl-dihydro-fluvastatin-tetranor [endoplasmic reticulum] Closed in the default model.

158. glucuronidation of des-isopropyl-dihydro-fluvastatin-tetranor (MAR12721)
   UDP-glucuronate + des-isopropyl-dihydro-fluvastatin-tetranor => H+ + UDP + des-isopropyl-dihydro-fluvastatin-tetranor-glucuronide  (endoplasmic reticulum)
   Evidence: PMID 8104114 Closed in the default model.

159. FVSTETGLUitr (MAR12951)
   des-isopropyl-dihydro-fluvastatin-tetranor-glucuronide [cytosol] => des-isopropyl-dihydro-fluvastatin-tetranor-glucuronide [endoplasmic reticulum] Closed in the default model.

160. GLC3MEACPitr (MAR12952)
   glucuronide-conjugate of 3-methoxy-acetaminophen [cytosol] => glucuronide-conjugate of 3-methoxy-acetaminophen [endoplasmic reticulum] Closed in the default model.

161. GTACMPitr (MAR12954)
   glucuronide-thiomethyl-acetaminophen conjugate [cytosol] => glucuronide-thiomethyl-acetaminophen conjugate [endoplasmic reticulum] Closed in the default model.

162. LSTN1GLUCitr (MAR12958)
   Losartan-N1-glucuronide [cytosol] => Losartan-N1-glucuronide [endoplasmic reticulum] Closed in the default model.

163. LSTNM1itr (MAR12960)
   Losartan-M1 [cytosol] => Losartan-M1 [endoplasmic reticulum] Closed in the default model.

164. LSTNM2itr (MAR12961)
   Losartan-M2 [cytosol] => Losartan-M2 [endoplasmic reticulum] Closed in the default model.

165. LSTNM4itr (MAR12962)
   Losartan-M4 (glucuronide derivative) [cytosol] => Losartan-M4 (glucuronide derivative) [endoplasmic reticulum] Closed in the default model.

166. LSTNM5itr (MAR12963)
   Losartan-M5 [cytosol] => Losartan-M5 [endoplasmic reticulum] Closed in the default model.

167. NDERSVitr (MAR12970)
   N-desmethyl-rosuvastatin [cytosol] => N-desmethyl-rosuvastatin [endoplasmic reticulum] Closed in the default model.

168. PTVSTM3itr (MAR12978)
   pitavastatin-M3 [cytosol] => pitavastatin-M3 [endoplasmic reticulum] Closed in the default model.

169. RSVLACitr (MAR12981)
   rosuvastatin-5S-lactone [cytosol] => rosuvastatin-5S-lactone [endoplasmic reticulum] Closed in the default model.

170. TMDM3itr (MAR12988)
   Torasemide-M3 [cytosol] => Torasemide-M3 [endoplasmic reticulum] Closed in the default model.

171. TMDM5itr (MAR12989)
   Torasemide-M5 [cytosol] => Torasemide-M5 [endoplasmic reticulum] Closed in the default model.

172. TSACMGLUCitr (MAR12990)
   thiomethyl-sulphoxide-acetaminophen-glucuronide [cytosol] => thiomethyl-sulphoxide-acetaminophen-glucuronide [endoplasmic reticulum] Closed in the default model.

173. H2O2itr (MAR13002)
   H2O2 [endoplasmic reticulum] => H2O2 [cytosol] Closed in the default model.

174. UDPRIBc (MAR13003)
   H2O + NAD+ + UDP-glucuronate => CO2 + NADH + udp-ribose  (cytosol) Closed in the default model.

175. PAPSitr (MAR13005)
   PAPS [endoplasmic reticulum] => PAPS [cytosol] Closed in the default model.

176. sulphation of acetaminophen in hepatocytes (MAR12468), EC 2.8.2.1
   PAPS + acetaminophen/paracetamol => H+ + PAP + sulphate-conjugate-acetaminophen  (cytosol)
   Genes: SULT1A1
   Evidence: PMID 2088871, 11535246, 9194521, 11215692

177. efflux of acetaminophen-sulphate into hepatic vein (MAR12850)
   ATP [cytosol] + H2O [cytosol] + sulphate-conjugate-acetaminophen [cytosol] => ADP [cytosol] + H+ [cytosol] + Pi [cytosol] + sulphate-conjugate-acetaminophen [extracellular]
   Genes: ABCC3 or ABCC4
   Evidence: PMID 17640958

178. conjugation of cyclosporine with sulphate for excretion in hepatocytes (MAR12552)
   PAPS + cyclosporine => H+ + PAP + cyclosporine-sulphate  (cytosol)
   Evidence: PMID 8361996 Closed in the default model.

179. efflux of cyclosporine-sulphate into bile (MAR12553)
   ATP [cytosol] + H2O [cytosol] + cyclosporine-sulphate [cytosol] => ADP [cytosol] + H+ [cytosol] + Pi [cytosol] + cyclosporine-sulphate [extracellular]
   Evidence: PMID 8361996, 8595701, 3276417, 1788988 Closed in the default model.

180. efflux of cyclosporine-sulphate into hepatic vein (MAR12554)
   cyclosporine-sulphate [cytosol] => cyclosporine-sulphate [extracellular]
   Evidence: PMID 8361996, 8595701, 3276417, 1788988 Closed in the default model.

181. sulphation of thiomethyl-acetaminophen conjugate in hepatocytes (MAR12848)
   PAPS + thiomethyl-conjugate-acetaminophen => H+ + PAP + sulphate-conjugate of thiomethyl-acetaminophen  (cytosol)
   Evidence: PMID 1026559 Closed in the default model.

182. efflux of sulphate-thiomethyl-acetaminophen conjugate into hepatic vein (MAR12849)
   ATP [cytosol] + H2O [cytosol] + sulphate-conjugate of thiomethyl-acetaminophen [cytosol] => ADP [cytosol] + H+ [cytosol] + Pi [cytosol] + sulphate-conjugate of thiomethyl-acetaminophen [extracellular]
   Evidence: PMID 1026559, 11215692 Closed in the default model.

183. sulphation of thiomethyl-sulphoxide-conjugate of acetaminophen in hepatocytes (MAR12874)
   PAPS + thiomethyl-sulphoxide-conjugate-acetaminophen => H+ + PAP + thiomethyl-sulphoxide-acetaminophen-sulphate  (cytosol)
   Evidence: PMID 1026559 Closed in the default model.

184. efflux of thiomethyl-sulphoxide-acetaminophen-sulphate into hepatic vein (MAR12875)
   ATP [cytosol] + H2O [cytosol] + thiomethyl-sulphoxide-acetaminophen-sulphate [cytosol] => ADP [cytosol] + H+ [cytosol] + Pi [cytosol] + thiomethyl-sulphoxide-acetaminophen-sulphate [extracellular]
   Evidence: PMID 1026559, 11215692 Closed in the default model.

185. oxidation of tacrolimus in hepatocytes (MAR12308), EC 1.14.13.-, 1.14.14.1
   H+ + NADPH + O2 + Tacrolimus => H2O + NADP+ + 12-HT or M-VI, 12-hydroxy tacrolimus  (endoplasmic reticulum)
   Genes: CYP3A5 or CYP3A4
   Evidence: PMID 16501005, 12190331, 7536652, 1382896, 17965516 Closed in the default model.

186. 12HTACRitr (MAR12876)
   12-HT or M-VI, 12-hydroxy tacrolimus [endoplasmic reticulum] => 12-HT or M-VI, 12-hydroxy tacrolimus [cytosol] Closed in the default model.

187. efflux of 12-hydroxy tacrolimus into intestinal lumen by ABC transporter (MAR12309)
   ATP [cytosol] + H2O [cytosol] + 12-HT or M-VI, 12-hydroxy tacrolimus [cytosol] => ADP [cytosol] + H+ [cytosol] + Pi [cytosol] + 12-HT or M-VI, 12-hydroxy tacrolimus [extracellular]
   Evidence: PMID 12190331 Closed in the default model.

188. exit of 12-hydroxy tacrolimus into portal blood (MAR12310)
   12-HT or M-VI, 12-hydroxy tacrolimus [cytosol] => 12-HT or M-VI, 12-hydroxy tacrolimus [extracellular]
   Evidence: PMID 12676880, 8732283, 12676880 Closed in the default model.

189. demethylation of 13-O-desmethyl-tacrolimus to 13,31-O-Didesmethyl-tacrolimus in hepatocytes (MAR12311)
   H+ + SAH + 13-O-desmethyl tacrolimus, 13-DMT or M-I => SAM + 13,31-O-Didesmethyl-tacrolimus  (endoplasmic reticulum)
   Evidence: PMID 12190331, 7536652, 17965516 Closed in the default model.

190. 13HTACRitr (MAR12877)
   13,31-O-Didesmethyl-tacrolimus [endoplasmic reticulum] => 13,31-O-Didesmethyl-tacrolimus [cytosol] Closed in the default model.

191. efflux of 13,31-O-Didesmethyl-tacrolimus into bile (MAR12313)
   ATP [cytosol] + H2O [cytosol] + 13,31-O-Didesmethyl-tacrolimus [cytosol] => ADP [cytosol] + H+ [cytosol] + Pi [cytosol] + 13,31-O-Didesmethyl-tacrolimus [extracellular]
   Evidence: PMID 10348790, 17965516, 12190331, 7534100 Closed in the default model.

192. exit of 13,31-O-Didesmethyl-tacrolimus into hepatic vein (MAR12314)
   13,31-O-Didesmethyl-tacrolimus [cytosol] => 13,31-O-Didesmethyl-tacrolimus [extracellular]
   Evidence: PMID 10348790, 17965516, 12190331, 7534100 Closed in the default model.

193. demethylation of 31-O-desmethyl-tacrolimus to 13,31-O-Didesmethyl-tacrolimus in hepatocytes (MAR12312)
   H+ + SAH + 31-DMT or M-II, 31-O-desmethyl tacrolimus => SAM + 13,31-O-Didesmethyl-tacrolimus  (endoplasmic reticulum)
   Evidence: PMID 12190331, 7536652, 17965516 Closed in the default model.

194. demthylation of tacrolimus to 13-O-desmethyl tacrolimus in hepatocytes (MAR12315)
   H+ + SAH + Tacrolimus => SAM + 13-O-desmethyl tacrolimus, 13-DMT or M-I  (endoplasmic reticulum)
   Evidence: PMID 16501005, 12190331, 7536652, 1382896 Closed in the default model.

195. demthylation of 13-O-desmethyl tacrolimus to 13,15-O-didesmethyl tacrolimus in hepatocytes (MAR12322)
   H+ + SAH + 13-O-desmethyl tacrolimus, 13-DMT or M-I => SAM + 13,15-O-didesmethyl tacrolimus  (endoplasmic reticulum)
   Evidence: PMID 16501005, 12190331, 7536652, 1382896 Closed in the default model.

196. 1513TACRitr (MAR12879)
   13,15-O-didesmethyl tacrolimus [endoplasmic reticulum] => 13,15-O-didesmethyl tacrolimus [cytosol] Closed in the default model.

197. efflux of 13,15-O-didesmethyl tacrolimus into intestinal lumen by ABC transporter (MAR12323)
   ATP [cytosol] + H2O [cytosol] + 13,15-O-didesmethyl tacrolimus [cytosol] => ADP [cytosol] + H+ [cytosol] + Pi [cytosol] + 13,15-O-didesmethyl tacrolimus [extracellular]
   Evidence: PMID 12190331 Closed in the default model.

198. exit of 13,15-O-didesmethyl tacrolimus into portal blood (MAR12324)
   13,15-O-didesmethyl tacrolimus [cytosol] => 13,15-O-didesmethyl tacrolimus [extracellular]
   Evidence: PMID 12676880, 8732283, 12676880 Closed in the default model.

199. 13DMTitr (MAR13007)
   13-O-desmethyl tacrolimus, 13-DMT or M-I [endoplasmic reticulum] => 13-O-desmethyl tacrolimus, 13-DMT or M-I [cytosol] Closed in the default model.

200. efflux of 13-O-desmethyl tacrolimus into intestinal lumen by ABC transporter (MAR12316)
   ATP [cytosol] + H2O [cytosol] + 13-O-desmethyl tacrolimus, 13-DMT or M-I [cytosol] => ADP [cytosol] + H+ [cytosol] + Pi [cytosol] + 13-O-desmethyl tacrolimus, 13-DMT or M-I [extracellular]
   Evidence: PMID 12190331 Closed in the default model.

201. exit of 13-O-desmethyl tacrolimus into portal blood (MAR12317)
   13-O-desmethyl tacrolimus, 13-DMT or M-I [cytosol] => 13-O-desmethyl tacrolimus, 13-DMT or M-I [extracellular]
   Evidence: PMID 12676880, 8732283, 12676880 Closed in the default model.

202. oxidation of 4-OH-midazolam to 1,4-Dihydroxy-midazolam in hepatocytes (MAR12318), EC 1.14.13.-, 1.14.14.1
   H+ + NADPH + O2 + 4-OH-midazolam => H2O + NADP+ + 1,4-Dihydroxy-midazolam  (endoplasmic reticulum)
   Genes: CYP3A5 or CYP3A4
   Evidence: PMID 8689807, 3196361, 8185679, 18256203, 17635335 Closed in the default model.

203. 14HMDZitr (MAR12878)
   1,4-Dihydroxy-midazolam [endoplasmic reticulum] => 1,4-Dihydroxy-midazolam [cytosol] Closed in the default model.

204. efflux of 1,4-Dihydroxy-midazolam into hepatic vein (MAR12320)
   1,4-Dihydroxy-midazolam [cytosol] => 1,4-Dihydroxy-midazolam [extracellular]
   Evidence: PMID 18256203, 7199324 Closed in the default model.

205. oxidation of 1-OH-midazolam to 1,4-Dihydroxy-midazolam in hepatocytes (MAR12319), EC 1.14.13.-, 1.14.14.1
   H+ + NADPH + O2 + 1'-OH-midazolam => H2O + NADP+ + 1,4-Dihydroxy-midazolam  (endoplasmic reticulum)
   Genes: CYP3A5 or CYP3A4
   Evidence: PMID 8689807, 3196361, 8185679, 18256203, 17635335 Closed in the default model.

206. demthylation of 15-O-desmethyl tacrolimus to 13,15-O-didesmethyl tacrolimus in hepatocytes (MAR12321)
   H+ + SAH + 15-DMT or M-III, 15-O-desmethyl tacrolimus => SAM + 13,15-O-didesmethyl tacrolimus  (endoplasmic reticulum)
   Evidence: PMID 12190331, 7536652, 17965516 Closed in the default model.

207. demethylation of 15-O-desmethyl tacrolimus to 15, 31-O-Didesmethyl-tacrolimus in hepatocytes (MAR12325)
   H+ + SAH + 15-DMT or M-III, 15-O-desmethyl tacrolimus => SAM + 15,31-O-Didesmethyl-tacrolimus  (endoplasmic reticulum)
   Evidence: PMID 12190331, 7536652, 17965516 Closed in the default model.

208. 1531TACRitr (MAR12880)
   15,31-O-Didesmethyl-tacrolimus [endoplasmic reticulum] => 15,31-O-Didesmethyl-tacrolimus [cytosol] Closed in the default model.

209. efflux of 15, 31-O-Didesmethyl-tacrolimus into bile (MAR12326)
   ATP [cytosol] + H2O [cytosol] + 15,31-O-Didesmethyl-tacrolimus [cytosol] => ADP [cytosol] + H+ [cytosol] + Pi [cytosol] + 15,31-O-Didesmethyl-tacrolimus [extracellular]
   Evidence: PMID 10348790, 17965516, 12190331, 7534100 Closed in the default model.

210. exit of 15, 31-O-Didesmethyl-tacrolimus into hepatic vein (MAR12327)
   15,31-O-Didesmethyl-tacrolimus [cytosol] => 15,31-O-Didesmethyl-tacrolimus [extracellular]
   Evidence: PMID 10348790, 17965516, 12190331, 7534100 Closed in the default model.

211. demethylation of 31-O-desmethyl tacrolimus to 15, 31-O-Didesmethyl-tacrolimus in hepatocytes (MAR12328)
   H+ + SAH + 31-DMT or M-II, 31-O-desmethyl tacrolimus => SAM + 15,31-O-Didesmethyl-tacrolimus  (endoplasmic reticulum)
   Evidence: PMID 12190331, 7536652, 17965516 Closed in the default model.

212. demethylation of tacrolimus to 15-O-desmethyl tacrolimus in hepatocytes (MAR12329)
   H+ + SAH + Tacrolimus => SAM + 15-DMT or M-III, 15-O-desmethyl tacrolimus  (endoplasmic reticulum)
   Evidence: PMID 16501005, 12190331, 7536652, 1382896 Closed in the default model.

213. 15DMTitr (MAR13008)
   15-DMT or M-III, 15-O-desmethyl tacrolimus [endoplasmic reticulum] => 15-DMT or M-III, 15-O-desmethyl tacrolimus [cytosol] Closed in the default model.

214. efflux of 15-O-desmethyl tacrolimus into intestinal lumen by ABC transporter (MAR12330)
   ATP [cytosol] + H2O [cytosol] + 15-DMT or M-III, 15-O-desmethyl tacrolimus [cytosol] => ADP [cytosol] + H+ [cytosol] + Pi [cytosol] + 15-DMT or M-III, 15-O-desmethyl tacrolimus [extracellular]
   Evidence: PMID 12190331 Closed in the default model.

215. exit of 15-O-desmethyl tacrolimus into portal blood (MAR12331)
   15-DMT or M-III, 15-O-desmethyl tacrolimus [cytosol] => 15-DMT or M-III, 15-O-desmethyl tacrolimus [extracellular]
   Evidence: PMID 12676880, 8732283, 12676880 Closed in the default model.

216. glucuronidation of 1-OH-midazolam in enterocytes (MAR12335)
   UDP-glucuronate + 1'-OH-midazolam => H+ + UDP + 1'-OH-midazolam-glucuronide  (endoplasmic reticulum)
   Genes: UGT2B4 or UGT2B7 or UGT1A4
   Evidence: PMID 17998299 Closed in the default model.

217. 1HMDGLUCitr (MAR12883)
   1'-OH-midazolam-glucuronide [endoplasmic reticulum] => 1'-OH-midazolam-glucuronide [cytosol] Closed in the default model.

218. oxidation of midazolam to 1-OH-midazolam in hepatocytes (MAR12337), EC 1.14.13.-, 1.14.14.1
   H+ + NADPH + O2 + Midazolam => H2O + NADP+ + 1'-OH-midazolam  (endoplasmic reticulum)
   Genes: CYP3A5 or CYP3A4
   Evidence: PMID 8689807, 3196361, 8185679, 18256203, 17635335 Closed in the default model.

219. 1OHMDZitr (MAR12997)
   1'-OH-midazolam [endoplasmic reticulum] => 1'-OH-midazolam [cytosol] Closed in the default model.

220. efflux of 1-OH-midazolam into portal blood (MAR12338)
   1'-OH-midazolam [cytosol] => 1'-OH-midazolam [extracellular]
   Evidence: PMID 17498391 Closed in the default model.

221. conversion of 2-hydroxy-atorvastatin-acid to its lactone form in hepatocytes (MAR12339)
   ATP + 2-hydroxy-atorvastatin-acid / ortho-hydroxy-atorvastatin acid => AMP + PPi + 2-hydroxy-atorvastatin-lactone / ortho-hydroxy-atorvastatin lactone  (cytosol)
   Evidence: PMID 11038166, 14531725, 11950779 Closed in the default model.

222. conversion of 2-hydroxy-atorvastatin-lactone to its acid form in hepatocytes (MAR12343), EC 3.1.1.2
   H2O + 2-hydroxy-atorvastatin-lactone / ortho-hydroxy-atorvastatin lactone => H+ + 2-hydroxy-atorvastatin-acid / ortho-hydroxy-atorvastatin acid  (cytosol)
   Genes: PON3
   Evidence: PMID 11038166, 14531725, 11950779 Closed in the default model.

223. efflux of 2-hydroxy-atorvastatin-acid into bile (MAR12344)
   ATP [cytosol] + H2O [cytosol] + 2-hydroxy-atorvastatin-acid / ortho-hydroxy-atorvastatin acid [cytosol] => ADP [cytosol] + H+ [cytosol] + Pi [cytosol] + 2-hydroxy-atorvastatin-acid / ortho-hydroxy-atorvastatin acid [extracellular]
   Genes: ABCC2 or ABCB1
   Evidence: PMID 17470524, 16258024 Closed in the default model.

224. uptake of 2-hydroxy-atorvastatin-acid into hepatocytes (MAR12346)
   HCO3- [cytosol] + 2-hydroxy-atorvastatin-acid / ortho-hydroxy-atorvastatin acid [extracellular] => HCO3- [extracellular] + 2-hydroxy-atorvastatin-acid / ortho-hydroxy-atorvastatin acid [cytosol]
   Genes: SLCO1B1 or SLCO2B1 Closed in the default model.

225. efflux of 2-hydroxy-atorvastatin-acid into portal blood (MAR12345)
   2-hydroxy-atorvastatin-acid / ortho-hydroxy-atorvastatin acid [cytosol] => 2-hydroxy-atorvastatin-acid / ortho-hydroxy-atorvastatin acid [extracellular]
   Evidence: PMID 14531725, 9804052, 12036392, 18720283 Closed in the default model.

226. efflux of 2-hydroxy-atorvastatin-lactone into bile (MAR12350)
   ATP [cytosol] + H2O [cytosol] + 2-hydroxy-atorvastatin-lactone / ortho-hydroxy-atorvastatin lactone [cytosol] => ADP [cytosol] + H+ [cytosol] + Pi [cytosol] + 2-hydroxy-atorvastatin-lactone / ortho-hydroxy-atorvastatin lactone [extracellular]
   Genes: ABCC2 or ABCB1
   Evidence: PMID 17470524, 16258024 Closed in the default model.

227. uptake of 2-hydroxy-atorvastatin-lactone into hepatocytes (MAR12352)
   HCO3- [cytosol] + 2-hydroxy-atorvastatin-lactone / ortho-hydroxy-atorvastatin lactone [extracellular] => HCO3- [extracellular] + 2-hydroxy-atorvastatin-lactone / ortho-hydroxy-atorvastatin lactone [cytosol]
   Genes: SLCO1B1 or SLCO2B1 Closed in the default model.

228. efflux of 2-hydroxy-atorvastatin-lactone into portal blood (MAR12351)
   2-hydroxy-atorvastatin-lactone / ortho-hydroxy-atorvastatin lactone [cytosol] => 2-hydroxy-atorvastatin-lactone / ortho-hydroxy-atorvastatin lactone [extracellular]
   Evidence: PMID 14531725, 9804052, 12036392, 18720283 Closed in the default model.

229. glucuronidation of 2-hydroxy-atorvastatin-acid in hepatocytes (MAR12340), EC 2.4.1.17
   UDP-glucuronate + 2-hydroxy-atorvastatin-acid / ortho-hydroxy-atorvastatin acid => UDP + 2-hydroxy-atorvastatin-acyl-glucuronide  (endoplasmic reticulum)
   Genes: UGT1A3 or UGT1A4
   Evidence: PMID 17470524, 16258024 Closed in the default model.

230. 2HATVACIDGLUCitr (MAR12884)
   2-hydroxy-atorvastatin-acyl-glucuronide [endoplasmic reticulum] => 2-hydroxy-atorvastatin-acyl-glucuronide [cytosol] Closed in the default model.

231. efflux of 2-hydroxy-atorvastatin-acyl-glucuronide into bile (MAR12341)
   ATP [cytosol] + H2O [cytosol] + 2-hydroxy-atorvastatin-acyl-glucuronide [cytosol] => ADP [cytosol] + H+ [cytosol] + Pi [cytosol] + 2-hydroxy-atorvastatin-acyl-glucuronide [extracellular]
   Genes: ABCC2 or ABCB1
   Evidence: PMID 17470524, 16258024 Closed in the default model.

232. oxidation of atorvastatin acid to 2-hydroxy-atorvastatin-acid in hepatocytes (MAR12342), EC 1.14.13.-, 1.14.14.1
   H+ + NADPH + O2 + atorvastatin-acid => H2O + NADP+ + 2-hydroxy-atorvastatin-acid / ortho-hydroxy-atorvastatin acid  (endoplasmic reticulum)
   Genes: CYP3A5 or CYP2C8 or CYP3A4
   Evidence: PMID 14531725, 9804052, 12036392, 15998357, 16388406, 18720283 Closed in the default model.

233. 2HATVACIDitr (MAR13026)
   2-hydroxy-atorvastatin-acid / ortho-hydroxy-atorvastatin acid [endoplasmic reticulum] => 2-hydroxy-atorvastatin-acid / ortho-hydroxy-atorvastatin acid [cytosol] Closed in the default model.

234. glucuronidation of 2-hydroxy-atorvastatin-lactone in hepatocytes (MAR12347), EC 2.4.1.17
   UDP-glucuronate + 2-hydroxy-atorvastatin-lactone / ortho-hydroxy-atorvastatin lactone => H+ + UDP + 2-hydroxy-atorvastatin-lactone-glucuronide  (endoplasmic reticulum)
   Genes: UGT1A3 or UGT1A4
   Evidence: PMID 17470524, 16258024 Closed in the default model.

235. 2HATVLACGLUCitr (MAR12885)
   2-hydroxy-atorvastatin-lactone-glucuronide [endoplasmic reticulum] => 2-hydroxy-atorvastatin-lactone-glucuronide [cytosol] Closed in the default model.

236. efflux of 2-hydroxy-atorvastatin-lactone-glucuronide into bile (MAR12348)
   ATP [cytosol] + H2O [cytosol] + 2-hydroxy-atorvastatin-lactone-glucuronide [cytosol] => ADP [cytosol] + H+ [cytosol] + Pi [cytosol] + 2-hydroxy-atorvastatin-lactone-glucuronide [extracellular]
   Genes: ABCC2 or ABCB1
   Evidence: PMID 17470524, 16258024 Closed in the default model.

237. oxidation of atorvastatin lactone to 2-hydroxy-atorvastatin-lactone in hepatocytes (MAR12349), EC 1.14.13.-, 1.14.14.1
   H+ + NADPH + O2 + atorvastatin-lactone => H2O + NADP+ + 2-hydroxy-atorvastatin-lactone / ortho-hydroxy-atorvastatin lactone  (endoplasmic reticulum)
   Genes: CYP3A5 or CYP3A4
   Evidence: PMID 14531725, 9804052, 12036392, 15998357, 16388406, 18720283 Closed in the default model.

238. demethylation of tacrolimus to 31-O-desmethyl tacrolimus in hepatocytes (MAR12357)
   H+ + SAH + Tacrolimus => SAM + 31-DMT or M-II, 31-O-desmethyl tacrolimus  (endoplasmic reticulum)
   Evidence: PMID 16501005, 12190331, 7536652, 1382896 Closed in the default model.

239. 31DMTitr (MAR13011)
   31-DMT or M-II, 31-O-desmethyl tacrolimus [endoplasmic reticulum] => 31-DMT or M-II, 31-O-desmethyl tacrolimus [cytosol] Closed in the default model.

240. efflux of 31-O-desmethyl tacrolimus into intestinal lumen by ABC transporter (MAR12358)
   ATP [cytosol] + H2O [cytosol] + 31-DMT or M-II, 31-O-desmethyl tacrolimus [cytosol] => ADP [cytosol] + H+ [cytosol] + Pi [cytosol] + 31-DMT or M-II, 31-O-desmethyl tacrolimus [extracellular]
   Evidence: PMID 12190331 Closed in the default model.

241. exit of 31-O-desmethyl tacrolimus into portal blood (MAR12359)
   31-DMT or M-II, 31-O-desmethyl tacrolimus [cytosol] => 31-DMT or M-II, 31-O-desmethyl tacrolimus [extracellular]
   Evidence: PMID 12676880, 8732283, 12676880 Closed in the default model.

242. conversion of pravastatin to 3-alpha-5-beta-dihydroxy pravastatin in entercoytes (MAR12360), EC 1.14.13.-
   H+ + 2 NADPH + 2 O2 + pravastatin => 2 H2O + 2 NADP+ + 3'-alpha,5'beta-dihydroxy-pravastatin / 3'-alpha5'beta6'beta-trihydroxy pravastatin  (endoplasmic reticulum)
   Genes: CYP3A4
   Evidence: PMID 9929499, 1680649, 9804052, 11192473 Closed in the default model.

243. 35DHPVSitr (MAR12889)
   3'-alpha,5'beta-dihydroxy-pravastatin / 3'-alpha5'beta6'beta-trihydroxy pravastatin [endoplasmic reticulum] => 3'-alpha,5'beta-dihydroxy-pravastatin / 3'-alpha5'beta6'beta-trihydroxy pravastatin [cytosol] Closed in the default model.

244. 3-alpha-5-beta-dihydroxy pravastatin exit into portal blood (MAR12361)
   3'-alpha,5'beta-dihydroxy-pravastatin / 3'-alpha5'beta6'beta-trihydroxy pravastatin [cytosol] => 3'-alpha,5'beta-dihydroxy-pravastatin / 3'-alpha5'beta6'beta-trihydroxy pravastatin [extracellular]
   Evidence: PMID 11192473 Closed in the default model.

245. uptake of 3-alpha-5-beta-dihydroxy pravastatin by hepatocytes (MAR12362)
   HCO3- [cytosol] + 3'-alpha,5'beta-dihydroxy-pravastatin / 3'-alpha5'beta6'beta-trihydroxy pravastatin [extracellular] => HCO3- [extracellular] + 3'-alpha,5'beta-dihydroxy-pravastatin / 3'-alpha5'beta6'beta-trihydroxy pravastatin [cytosol]
   Genes: SLCO1B1 or SLCO2B1
   Evidence: PMID 17177112 Closed in the default model.

246. formation of 3,5-dihydrodoil simvastatin (MAR12363), EC 1.14.13.-, 1.14.14.1
   H+ + NADPH + O2 + simvastatin lactone form => NADP+ + 3',5'-dihydrodiol-simvastatin-lactone form  (endoplasmic reticulum)
   Genes: CYP2D6 or CYP3A5 or CYP2C8 or CYP3A4
   Evidence: PMID 9321523 Closed in the default model.

247. 35DSMVitr (MAR12890)
   3',5'-dihydrodiol-simvastatin-lactone form [endoplasmic reticulum] => 3',5'-dihydrodiol-simvastatin-lactone form [cytosol] Closed in the default model.

248. efflux of 3,5-dihydrodiol-simvastatin-lactone form into bile (MAR12364)
   ATP [cytosol] + H2O [cytosol] + 3',5'-dihydrodiol-simvastatin-lactone form [cytosol] => ADP [cytosol] + H+ [cytosol] + Pi [cytosol] + 3',5'-dihydrodiol-simvastatin-lactone form [extracellular] Closed in the default model.

249. conversion of 3-hydroxy-lovastatin lactone to acid form (MAR12369), EC 3.1.1.2
   H2O + 3''-hydroxy-lovastatin lactone form => H+ + 3''-hydroxy-lovastatin acid form  (cytosol)
   Genes: PON3
   Evidence: PMID 1929403 Closed in the default model.

250. release of 3-hydroxy-lovastatin acid form into bile (MAR12370)
   ATP [cytosol] + H2O [cytosol] + 3''-hydroxy-lovastatin acid form [cytosol] => ADP [cytosol] + H+ [cytosol] + Pi [cytosol] + 3''-hydroxy-lovastatin acid form [extracellular]
   Evidence: PMID 1929403 Closed in the default model.

251. oxidation of pravastatin to 3-hydroxy pravastatin in hepatocytes (MAR12375), EC 1.14.13.-, 1.14.13.30
   H+ + NADPH + O2 + pravastatin => H2O + NADP+ + 3'-S-hydroxy-pravastatin  (endoplasmic reticulum)
   Genes: CYP3A4 or CYP4F2 or CYP4F3
   Evidence: PMID 9929499, 1680649, 9804052, 11192473 Closed in the default model.

252. 3HPVSitr (MAR12894)
   3'-S-hydroxy-pravastatin [endoplasmic reticulum] => 3'-S-hydroxy-pravastatin [cytosol] Closed in the default model.

253. efflux of 3-S-hydroxy-pravastatin into bile (MAR12376)
   ATP [cytosol] + H2O [cytosol] + 3'-S-hydroxy-pravastatin [cytosol] => ADP [cytosol] + H+ [cytosol] + Pi [cytosol] + 3'-S-hydroxy-pravastatin [extracellular]
   Genes: ABCC2 or ABCB11 or ABCG2
   Evidence: PMID 16714062, 17177112 Closed in the default model.

254. 3-hydroxy pravastatin exit into portal blood (MAR12377)
   3'-S-hydroxy-pravastatin [cytosol] <=> 3'-S-hydroxy-pravastatin [extracellular]
   Evidence: PMID 11192473

255. uptake of 3-hydroxy pravastatin by hepatocytes (MAR12378)
   HCO3- [cytosol] + 3'-S-hydroxy-pravastatin [extracellular] => HCO3- [extracellular] + 3'-S-hydroxy-pravastatin [cytosol]
   Genes: SLCO1B1 or SLCO2B1
   Evidence: PMID 17177112 Closed in the default model.

256. 3HPVSCOAhc (MAR12991)
   ATP + CoA + 3'-S-hydroxy-pravastatin => AMP + PPi + 3'-S-hydroxy-pravastatin-CoA  (cytosol)

257. conversion of 3-hydroxy simvastatin lactone to acid form (MAR12379), EC 3.1.1.2
   H2O + 3'-hydroxy-simvastatin-lactone form => H+ + 3'-hydroxy-simvastatin-acid form  (cytosol)
   Genes: PON3
   Evidence: PMID 1976071, 9321523 Closed in the default model.

258. efflux of 3-hydroxy-simvastatin-acid form into bile (MAR12380)
   ATP [cytosol] + H2O [cytosol] + 3'-hydroxy-simvastatin-acid form [cytosol] => ADP [cytosol] + H+ [cytosol] + Pi [cytosol] + 3'-hydroxy-simvastatin-acid form [extracellular] Closed in the default model.

259. acid catalyzed rearrangement of 6-beta-hydroxy-simvastatin to 3-hydroxy simvastatin (MAR12381), EC 1.14.13.-, 1.14.14.1
   6'-beta-hydroxy simvastatin lactone => 3'-hydroxy-simvastatin-lactone form  (endoplasmic reticulum)
   Genes: CYP2D6 or CYP3A5 or CYP2C8 or CYP3A4
   Evidence: PMID 9321523, 9804052, 1976071, 1971563, 15998357, 9217719, 16388406 Closed in the default model.

260. 3HSMVitr (MAR12899)
   3'-hydroxy-simvastatin-lactone form [endoplasmic reticulum] => 3'-hydroxy-simvastatin-lactone form [cytosol] Closed in the default model.

261. isomerization of pravastatin to 3-alpha-iso-pravastatin in hepatocytes (MAR12382)
   pravastatin => 3-alpha-iso-pravastatin  (cytosol)
   Evidence: PMID 9929499, 1680649, 11192473, 9804052 Closed in the default model.

262. oxidation of acetaminophen to 3-OH-acetaminophen in hepatocytes (MAR12387), EC 1.14.13.-
   H+ + NADPH + O2 + acetaminophen/paracetamol => H2O + NADP+ + 3-hydroxy-acetaminophen  (endoplasmic reticulum)
   Genes: CYP2E1 or CYP2A6
   Evidence: PMID 11095574 Closed in the default model.

263. excretion of 4-beta-OH-gliclazide into bile (MAR12389)
   ATP [cytosol] + H2O [cytosol] + 4-beta-OH-gliclazide [cytosol] => ADP [cytosol] + H+ [cytosol] + Pi [cytosol] + 4-beta-OH-gliclazide [extracellular]
   Evidence: PMID 1794262 Closed in the default model.

264. oxidation of gliclazide to 4-beta-OH-gliclazide in hepatocytes (MAR12390)
   H+ + NADPH + O2 + Gliclazide => H2O + NADP+ + 4-beta-OH-gliclazide  (endoplasmic reticulum)
   Evidence: PMID 18204476, 1794262, 17517049, 8825191, 3984386 Closed in the default model.

265. 4BHGLZitr (MAR12903)
   4-beta-OH-gliclazide [endoplasmic reticulum] => 4-beta-OH-gliclazide [cytosol] Closed in the default model.

266. excretion of 4-beta-OH-gliclazide into hepatic vein (MAR12391)
   4-beta-OH-gliclazide [cytosol] => 4-beta-OH-gliclazide [extracellular]
   Evidence: PMID 8825191 Closed in the default model.

267. oxidation of atorvastatin acid to 4-hydroxy-atorvastatin-acid in hepatocytes (MAR12392), EC 1.14.13.-, 1.14.14.1
   H+ + NADPH + O2 + atorvastatin-acid => H2O + NADP+ + 4-hydroxy-atorvastatin-acid / para-hydroxy-atorvastatin acid  (endoplasmic reticulum)
   Genes: CYP3A5 or CYP2C8 or CYP3A4
   Evidence: PMID 14531725, 9804052, 12036392, 15998357, 16388406, 18720283 Closed in the default model.

268. 4HATVACIDitr (MAR12904)
   4-hydroxy-atorvastatin-acid / para-hydroxy-atorvastatin acid [endoplasmic reticulum] => 4-hydroxy-atorvastatin-acid / para-hydroxy-atorvastatin acid [cytosol] Closed in the default model.

269. efflux of 4-hydroxy-atorvastatin-acid into bile (MAR12394)
   ATP [cytosol] + H2O [cytosol] + 4-hydroxy-atorvastatin-acid / para-hydroxy-atorvastatin acid [cytosol] => ADP [cytosol] + H+ [cytosol] + Pi [cytosol] + 4-hydroxy-atorvastatin-acid / para-hydroxy-atorvastatin acid [extracellular]
   Genes: ABCC2 or ABCB1
   Evidence: PMID 17470524, 16258024 Closed in the default model.

270. uptake of 4-hydroxy-atorvastatin-acid into hepatocytes (MAR12396)
   HCO3- [cytosol] + 4-hydroxy-atorvastatin-acid / para-hydroxy-atorvastatin acid [extracellular] => HCO3- [extracellular] + 4-hydroxy-atorvastatin-acid / para-hydroxy-atorvastatin acid [cytosol]
   Genes: SLCO1B1 or SLCO2B1 Closed in the default model.

271. efflux of 4-hydroxy-atorvastatin-acid into portal blood (MAR12395)
   4-hydroxy-atorvastatin-acid / para-hydroxy-atorvastatin acid [cytosol] => 4-hydroxy-atorvastatin-acid / para-hydroxy-atorvastatin acid [extracellular]
   Evidence: PMID 14531725, 9804052, 12036392, 18720283 Closed in the default model.

272. conversion of 4-hydroxy-atorvastatin-lactone to its acid form in hepatocytes (MAR12398)
   ATP + 4-hydroxy-atorvastatin-acid / para-hydroxy-atorvastatin acid => AMP + PPi + 4-hydroxy-atorvastatin-lactone / para-hydroxy-atorvastatin lactone  (cytosol)
   Evidence: PMID 11038166, 14531725, 11950779 Closed in the default model.

273. conversion of 4-hydroxy-atorvastatin-lactone to its acid form in hepatocytes (MAR12393), EC 3.1.1.2
   H2O + 4-hydroxy-atorvastatin-lactone / para-hydroxy-atorvastatin lactone => H+ + 4-hydroxy-atorvastatin-acid / para-hydroxy-atorvastatin acid  (cytosol)
   Genes: PON3
   Evidence: PMID 11038166, 14531725, 11950779 Closed in the default model.

274. efflux of 4-hydroxy-atorvastatin-lactone into bile (MAR12399)
   ATP [cytosol] + H2O [cytosol] + 4-hydroxy-atorvastatin-lactone / para-hydroxy-atorvastatin lactone [cytosol] => ADP [cytosol] + H+ [cytosol] + Pi [cytosol] + 4-hydroxy-atorvastatin-lactone / para-hydroxy-atorvastatin lactone [extracellular]
   Genes: ABCC2 or ABCB1
   Evidence: PMID 17470524, 16258024 Closed in the default model.

275. uptake of 4-hydroxy-atorvastatin-lactone into hepatocytes (MAR12401)
   HCO3- [cytosol] + 4-hydroxy-atorvastatin-lactone / para-hydroxy-atorvastatin lactone [extracellular] => HCO3- [extracellular] + 4-hydroxy-atorvastatin-lactone / para-hydroxy-atorvastatin lactone [cytosol]
   Genes: SLCO1B1 or SLCO2B1 Closed in the default model.

276. efflux of 4-hydroxy-atorvastatin-lactone into portal blood (MAR12400)
   4-hydroxy-atorvastatin-lactone / para-hydroxy-atorvastatin lactone [cytosol] => 4-hydroxy-atorvastatin-lactone / para-hydroxy-atorvastatin lactone [extracellular]
   Evidence: PMID 14531725, 9804052, 12036392, 18720283 Closed in the default model.

277. oxidation of atorvastatin lactone to 4-hydroxy-atorvastatin-lactone in hepatocytes (MAR12397), EC 1.14.13.-, 1.14.14.1
   H+ + NADPH + O2 + atorvastatin-lactone => H2O + NADP+ + 4-hydroxy-atorvastatin-lactone / para-hydroxy-atorvastatin lactone  (endoplasmic reticulum)
   Genes: CYP3A5 or CYP3A4
   Evidence: PMID 14531725, 9804052, 12036392, 15998357, 16388406, 18720283 Closed in the default model.

278. 4HATVLACitr (MAR12905)
   4-hydroxy-atorvastatin-lactone / para-hydroxy-atorvastatin lactone [endoplasmic reticulum] => 4-hydroxy-atorvastatin-lactone / para-hydroxy-atorvastatin lactone [cytosol] Closed in the default model.

279. efflux of 4-OH-midazolam-glucuronide into hepatic vein (MAR12402)
   4-OH-midazolam-glucuronide [cytosol] => 4-OH-midazolam-glucuronide [extracellular]
   Evidence: PMID 18256203, 7199324 Closed in the default model.

280. glucuronidation of 4-OH-midazolam in enterocytes (MAR12403)
   UDP-glucuronate + 4-OH-midazolam => H+ + UDP + 4-OH-midazolam-glucuronide  (endoplasmic reticulum)
   Genes: UGT2B4 or UGT2B7 or UGT1A4
   Evidence: PMID 8689807, 3196361, 8185679, 18256203, 17998299 Closed in the default model.